Biotin metabolism in Bacteroides nov ERR2221405
Subsystem of AGORA2 Bacteroides nov ERR2221405, a genome-scale metabolic model of Bacteroides nov ERR2221405, version 2.01. It holds 4 reactions and 9 genes.

1. 8-amino-7-oxononanoate synthase (AOXSr), EC 2.3.1.47
   L-alanine + proton + Pimeloyl-CoA <=> 8-Amino-7-oxononanoate + Carbon dioxide + Coenzyme A  (cytosol)
   Genes: ERR2221405.contigs.RAST.CDS.3131 or ERR2221405.contigs.RAST.CDS.4965

2. adenosylmethionine-8-amino-7-oxononanoate transaminase (AMAOTr), EC 2.6.1.62
   8-Amino-7-oxononanoate + S-Adenosyl-L-methionine <=> S-Adenosyl-4-methylthio-2-oxobutanoate + 7,8-Diaminononanoate  (cytosol)
   Genes: ERR2221405.contigs.RAST.CDS.4966

3. dethiobiotin synthase (DBTS), EC 6.3.3.3
   ATP + Carbon dioxide + 7,8-Diaminononanoate => ADP + Dethiobiotin + 3 proton + hydrogenphosphate  (cytosol)
   Genes: ERR2221405.contigs.RAST.CDS.4963 or ERR2221405.contigs.RAST.CDS.4962

4. biotin-carboxyl-carrier-protein:carbon-dioxide ligase (ADP-forming) (BTNCLi)
   Holocarboxylase (biotin covalent bound to Lys residue of apoC) + ATP + Bicarbonate => ADP + Carboxybiotin-carboxyl-carrier protein + proton + hydrogenphosphate  (cytosol)
   Genes: (ERR2221405.contigs.RAST.CDS.4959 or ERR2221405.contigs.RAST.CDS.2933) and unknown gene and (ERR2221405.contigs.RAST.CDS.2932 or ERR2221405.contigs.RAST.CDS.4960) and unknown gene